C5-Branched dibasic acid metabolism in an organism or community that the file does not name
Subsystem of Model Exported from COBRA Toolbox (emilpaulitz/PCM), a genome-scale metabolic model of an organism or community that the file does not name. It holds 9 reactions and 3 genes.

1. (2R,3S)-3-methylmalate:NAD+ oxidoreductase (R00994_EXP_1), EC 1.1.1.85
   Nicotinamide adenine dinucleotide - reduced + 2 H+, proton + 2-Oxobutanoate + CO2, carbon dioxide + 1.34583 prot_Q9SA14 → D-erythro-3-Methylmalate + Nicotinamide adenine dinucleotide  (chloroplast)
   Genes: At1g31180
   Rhea 32715, 32716; KEGG R00994; MetaNetX MNXR106779

2. (2R,3S)-3-methylmalate:NAD+ oxidoreductase (reversible) (R00994_REV_EXP_1), EC 1.1.1.85
   D-erythro-3-Methylmalate + Nicotinamide adenine dinucleotide + 1.34583 prot_Q9SA14 → Nicotinamide adenine dinucleotide - reduced + 2 H+, proton + 2-Oxobutanoate + CO2, carbon dioxide  (chloroplast)
   Genes: At1g31180
   Rhea 32715, 32716; KEGG R00994; MetaNetX MNXR106779

3. (2R,3S)-3-methylmalate:NAD+ oxidoreductase (R00994_EXP_2), EC 1.1.1.85
   Nicotinamide adenine dinucleotide - reduced + 2 H+, proton + 2-Oxobutanoate + CO2, carbon dioxide + 1.33122 prot_P93832 → D-erythro-3-Methylmalate + Nicotinamide adenine dinucleotide  (chloroplast)
   Genes: At1g80560
   Rhea 32715, 32716; KEGG R00994; MetaNetX MNXR106779

4. (2R,3S)-3-methylmalate:NAD+ oxidoreductase (reversible) (R00994_REV_EXP_2), EC 1.1.1.85
   D-erythro-3-Methylmalate + Nicotinamide adenine dinucleotide + 1.33122 prot_P93832 → Nicotinamide adenine dinucleotide - reduced + 2 H+, proton + 2-Oxobutanoate + CO2, carbon dioxide  (chloroplast)
   Genes: At1g80560
   Rhea 32715, 32716; KEGG R00994; MetaNetX MNXR106779

5. (2R,3S)-3-methylmalate:NAD+ oxidoreductase (R00994_EXP_3), EC 1.1.1.85
   Nicotinamide adenine dinucleotide - reduced + 2 H+, proton + 2-Oxobutanoate + CO2, carbon dioxide + 1.35549 prot_Q9FMT1 → D-erythro-3-Methylmalate + Nicotinamide adenine dinucleotide  (chloroplast)
   Genes: At5g14200
   Rhea 32715, 32716; KEGG R00994; MetaNetX MNXR106779

6. (2R,3S)-3-methylmalate:NAD+ oxidoreductase (reversible) (R00994_REV_EXP_3), EC 1.1.1.85
   D-erythro-3-Methylmalate + Nicotinamide adenine dinucleotide + 1.35549 prot_Q9FMT1 → Nicotinamide adenine dinucleotide - reduced + 2 H+, proton + 2-Oxobutanoate + CO2, carbon dioxide  (chloroplast)
   Genes: At5g14200
   Rhea 32715, 32716; KEGG R00994; MetaNetX MNXR106779

7. rxn05109 (R07399), EC 2.3.3.21
   H2O, water + Pyruvate + [FA0705] CoA 2:0 [Acetyl coenzyme A] + H+, proton + 0.44804 prot_standard → (R)-2-Methylmalate + Coenzyme A  (chloroplast)
   Rhea 19045, 19046; KEGG R07399; MetaNetX MNXR149906
   Note: Evidence and GPR from Uniprot or BRENDA

8. (R)-2-methylmalate hydro-lyase (2-methylmaleate-forming) (R03896), EC 4.2.1.35
   (R)-2-Methylmalate + 0.44804 prot_standard → H2O, water + 2-Methylmaleate  (chloroplast)
   Rhea 22332, 22333; KEGG R03896; MetaNetX MNXR148444
   Note: Evidence and GPR from Uniprot or BRENDA

9. 2-methylmaleate hydratase; (R03898), EC 4.2.1.35
   H2O, water + 2-Methylmaleate + 0.44804 prot_standard → D-erythro-3-Methylmalate  (chloroplast)
   Rhea 42424, 42425; KEGG R03898; MetaNetX MNXR153206
   Note: Evidence and GPR from Uniprot or BRENDA